One subsystem of AGORA2 Acinetobacter lwoffii NIPH 715, a genome-scale metabolic model of Acinetobacter lwoffii NIPH 715, version 2.01: 3 reactions and 3 genes.

1. Ornithine racemase
   Ornithine <=> D-ornithinium(1+)  (cytosol)
   Genes: F980_RS12155 or F980_RS01920

2. D-threo-2,4-diaminopentanoate:NAD+ oxidoreductase (deaminating)
   2,4-Diaminopentanoate + H2O + NAD+ <=> 2-Amino-4-oxopentanoate + H+ + NADH + Ammonium  (cytosol)
   Genes: WP_004279649.1

3. D-threo-2,4-diaminopentanoate:NADP+ oxidoreductase(phosphorylating)
   2,4-Diaminopentanoate + H2O + NADP+ <=> 2-Amino-4-oxopentanoate + H+ + NADPH + Ammonium  (cytosol)
   Genes: WP_004279649.1

Genes: F980_RS12155, F980_RS01920, WP_004279649.1

Subsystem: D-Arginine and D-ornithine metabolism